Fatty acid oxidation in Homo sapiens (part 3 of 7)
Subsystem of ecModel (SysBioChalmers/EnzymeConstrained_humanModels), a genome-scale metabolic model of Homo sapiens. It holds 973 reactions and 57 genes.

330. Palmitoyl Coenzyme A:Oxygen 2-Oxidoreductase (No1) (r0310No1)
   0.00012801 prot_P49748 [extracellular] + pmet_r0310 [mitochondria] -> (2E)-hexadecenoyl-CoA [mitochondria] + ubiquinol [mitochondria]
   Genes: ACADVL

331. Palmitoyl Coenzyme A:Oxygen 2-Oxidoreductase (No2) (r0310No2)
   3.5613e-06 prot_O15254 [extracellular] + pmet_r0310 [mitochondria] -> (2E)-hexadecenoyl-CoA [mitochondria] + ubiquinol [mitochondria]
   Genes: ACOX3

332. Palmitoyl Coenzyme A:Oxygen 2-Oxidoreductase (No3) (r0310No3)
   1.4468e-05 prot_P11310 [extracellular] + pmet_r0310 [mitochondria] -> (2E)-hexadecenoyl-CoA [mitochondria] + ubiquinol [mitochondria]
   Genes: ACADM

333. Palmitoyl Coenzyme A:Oxygen 2-Oxidoreductase (No4) (r0310No4)
   3.5613e-06 prot_Q15067 [extracellular] + pmet_r0310 [mitochondria] -> (2E)-hexadecenoyl-CoA [mitochondria] + ubiquinol [mitochondria]
   Genes: ACOX1

334. Fatty Acid Beta Oxidation (C16->C14), Mitochondrial (No1) (FAOXC16C14mNo1)
   CoA [mitochondria] + FAD [mitochondria] + H2O [mitochondria] + NAD+ [mitochondria] + palmitoyl-CoA [mitochondria] + 1.8769e-05 prot_P49748 [extracellular] + 1.8769e-05 prot_P40939 [extracellular] + 1.8769e-05 prot_P55084 [extracellular] -> acetyl-CoA [mitochondria] + FADH2 [mitochondria] + H+ [mitochondria] + myristoyl-CoA [mitochondria] + NADH [mitochondria]
   Genes: ACADVL and HADHA and HADHB

335. Beta Oxidation of Long Chain Fatty Acid (arm) (arm_FAOXC140)
   6 CoA + 6 FAD + 6 H2O + myristoyl-CoA + 6 NAD+ -> pmet_FAOXC140  (mitochondria)
   Genes: ACADM or ACADS

336. Beta Oxidation of Long Chain Fatty Acid (No1) (FAOXC140No1)
   1.4468e-05 prot_P11310 [extracellular] + pmet_FAOXC140 [mitochondria] -> 7 acetyl-CoA [mitochondria] + 6 FADH2 [mitochondria] + 6 H+ [mitochondria] + 6 NADH [mitochondria]
   Genes: ACADM

337. Beta Oxidation of Long Chain Fatty Acid (No2) (FAOXC140No2)
   6.825e-06 prot_P16219 [extracellular] + pmet_FAOXC140 [mitochondria] -> 7 acetyl-CoA [mitochondria] + 6 FADH2 [mitochondria] + 6 H+ [mitochondria] + 6 NADH [mitochondria]
   Genes: ACADS

338. Trans-Tetradec-2-Enoyl Coenzyme A Reductase (arm) (arm_r0652)
   myristoyl-CoA + NADP+ -> pmet_r0652  (mitochondria)
   Genes: PECR or MECR

339. Trans-Tetradec-2-Enoyl Coenzyme A Reductase (No1) (r0652No1)
   8.7627e-05 prot_Q9BY49 [extracellular] + pmet_r0652 [mitochondria] -> (2E)-tetradecenoyl-CoA [mitochondria] + H+ [mitochondria] + NADPH [mitochondria]
   Genes: PECR

340. Trans-Tetradec-2-Enoyl Coenzyme A Reductase (reversible) (arm) (arm_r0652_REV)
   (2E)-tetradecenoyl-CoA + H+ + NADPH -> pmet_r0652_REV  (mitochondria)
   Genes: PECR or MECR

341. Trans-Tetradec-2-Enoyl Coenzyme A Reductase (reversible) (No1) (r0652_REVNo1)
   8.7627e-05 prot_Q9BY49 [extracellular] + pmet_r0652_REV [mitochondria] -> myristoyl-CoA [mitochondria] + NADP+ [mitochondria]
   Genes: PECR

342. Acyl-CoA Oxidase (arm) (arm_r1449)
   myristoyl-CoA + ubiquinone -> pmet_r1449  (mitochondria)
   Genes: ACOX3 or ACOX1

343. Acyl-CoA Oxidase (No1) (r1449No1)
   12.8601 prot_O15254 [extracellular] + pmet_r1449 [mitochondria] -> (2E)-tetradecenoyl-CoA [mitochondria] + ubiquinol [mitochondria]
   Genes: ACOX3

344. Acyl-CoA Oxidase (No2) (r1449No2)
   12.8601 prot_Q15067 [extracellular] + pmet_r1449 [mitochondria] -> (2E)-tetradecenoyl-CoA [mitochondria] + ubiquinol [mitochondria]
   Genes: ACOX1

345. Fatty Acid Beta Oxidation (C14->C12), Mitochondrial (No1) (FAOXC14C12mNo1)
   CoA [mitochondria] + FAD [mitochondria] + H2O [mitochondria] + myristoyl-CoA [mitochondria] + NAD+ [mitochondria] + 6.825e-06 prot_P49748 [extracellular] + 6.825e-06 prot_P40939 [extracellular] + 6.825e-06 prot_P55084 [extracellular] -> acetyl-CoA [mitochondria] + FADH2 [mitochondria] + H+ [mitochondria] + lauroyl-CoA [mitochondria] + NADH [mitochondria]
   Genes: ACADVL and HADHA and HADHB

346. Trans-Dodec-2-Enoyl Coenzyme A Reductase (arm) (arm_r0638)
   lauroyl-CoA + NADP+ -> pmet_r0638  (mitochondria)
   Genes: PECR or MECR

347. Trans-Dodec-2-Enoyl Coenzyme A Reductase (No1) (r0638No1)
   8.7627e-05 prot_Q9BY49 [extracellular] + pmet_r0638 [mitochondria] -> (2E)-dodecenoyl-CoA [mitochondria] + H+ [mitochondria] + NADPH [mitochondria]
   Genes: PECR

348. Trans-Dodec-2-Enoyl Coenzyme A Reductase (reversible) (arm) (arm_r0638_REV)
   (2E)-dodecenoyl-CoA + H+ + NADPH -> pmet_r0638_REV  (mitochondria)
   Genes: PECR or MECR

349. Trans-Dodec-2-Enoyl Coenzyme A Reductase (reversible) (No1) (r0638_REVNo1)
   8.7627e-05 prot_Q9BY49 [extracellular] + pmet_r0638_REV [mitochondria] -> lauroyl-CoA [mitochondria] + NADP+ [mitochondria]
   Genes: PECR

350. Acyl-CoA Oxidase (arm) (arm_r1447)
   lauroyl-CoA + ubiquinone -> pmet_r1447  (mitochondria)
   Genes: ACOX3 or ACOX1

351. Acyl-CoA Oxidase (No1) (r1447No1)
   12.8601 prot_O15254 [extracellular] + pmet_r1447 [mitochondria] -> (2E)-dodecenoyl-CoA [mitochondria] + ubiquinol [mitochondria]
   Genes: ACOX3

352. Acyl-CoA Oxidase (No2) (r1447No2)
   12.8601 prot_Q15067 [extracellular] + pmet_r1447 [mitochondria] -> (2E)-dodecenoyl-CoA [mitochondria] + ubiquinol [mitochondria]
   Genes: ACOX1

353. Fatty Acid Beta Oxidation (C12->C10), Mitochondrial (No1) (FAOXC12C10mNo1)
   CoA [mitochondria] + FAD [mitochondria] + H2O [mitochondria] + lauroyl-CoA [mitochondria] + NAD+ [mitochondria] + 1.5288e-07 prot_P11310 [extracellular] + 1.5288e-07 prot_P30084 [extracellular] + 1.5288e-07 prot_Q16836 [extracellular] + 1.5288e-07 prot_P42765 [extracellular] -> acetyl-CoA [mitochondria] + decanoyl-CoA [mitochondria] + FADH2 [mitochondria] + H+ [mitochondria] + NADH [mitochondria]
   Genes: ACADM and ECHS1 and HADH and ACAA2

354. Trans-Dec-2-Enoyl Coenzyme A Reductase (arm) (arm_r0735)
   decanoyl-CoA + NADP+ -> pmet_r0735  (mitochondria)
   Genes: PECR or MECR

355. Trans-Dec-2-Enoyl Coenzyme A Reductase (No1) (r0735No1)
   8.7627e-05 prot_Q9BY49 [extracellular] + pmet_r0735 [mitochondria] -> (2E)-decenoyl-CoA [mitochondria] + H+ [mitochondria] + NADPH [mitochondria]
   Genes: PECR

356. Fatty Acid Beta Oxidation (C10:1->C8), Mitochondrial (No1) (FAOXC101C8mNo1)
   (2E)-decenoyl-CoA [mitochondria] + CoA [mitochondria] + H2O [mitochondria] + NAD+ [mitochondria] + 1.5288e-07 prot_P30084 [extracellular] + 1.5288e-07 prot_Q16836 [extracellular] + 1.5288e-07 prot_P42765 [extracellular] -> acetyl-CoA [mitochondria] + H+ [mitochondria] + NADH [mitochondria] + octanoyl-CoA [mitochondria]
   Genes: ECHS1 and HADH and ACAA2

357. Trans-Dec-2-Enoyl Coenzyme A Reductase (reversible) (arm) (arm_r0735_REV)
   (2E)-decenoyl-CoA + H+ + NADPH -> pmet_r0735_REV  (mitochondria)
   Genes: PECR or MECR

358. Trans-Dec-2-Enoyl Coenzyme A Reductase (reversible) (No1) (r0735_REVNo1)
   8.7627e-05 prot_Q9BY49 [extracellular] + pmet_r0735_REV [mitochondria] -> decanoyl-CoA [mitochondria] + NADP+ [mitochondria]
   Genes: PECR

359. Acyl-CoA Oxidase (arm) (arm_r1451)
   decanoyl-CoA + ubiquinone -> pmet_r1451  (mitochondria)
   Genes: ACOX3 or ACOX1

360. Acyl-CoA Oxidase (No1) (r1451No1)
   0.00018155 prot_O15254 [extracellular] + pmet_r1451 [mitochondria] -> (2E)-decenoyl-CoA [mitochondria] + ubiquinol [mitochondria]
   Genes: ACOX3

361. Acyl-CoA Oxidase (No2) (r1451No2)
   0.00018155 prot_Q15067 [extracellular] + pmet_r1451 [mitochondria] -> (2E)-decenoyl-CoA [mitochondria] + ubiquinol [mitochondria]
   Genes: ACOX1

362. Fatty Acid Beta Oxidation (C10->Ohc10), Mitochondrial (No1) (FAOXC10C10OHmNo1)
   decanoyl-CoA [mitochondria] + FAD [mitochondria] + H2O [mitochondria] + 2.3742e-05 prot_P11310 [extracellular] + 2.3742e-05 prot_P30084 [extracellular] -> (S)-hydroxydecanoyl-CoA [mitochondria] + FADH2 [mitochondria]
   Genes: ACADM and ECHS1

363. Fatty Acid Beta Oxidation (C10->C8), Mitochondrial (No1) (FAOXC10C8mNo1)
   CoA [mitochondria] + decanoyl-CoA [mitochondria] + FAD [mitochondria] + H2O [mitochondria] + NAD+ [mitochondria] + 1.5288e-07 prot_P11310 [extracellular] + 1.5288e-07 prot_P30084 [extracellular] + 1.5288e-07 prot_Q16836 [extracellular] + 1.5288e-07 prot_P42765 [extracellular] -> acetyl-CoA [mitochondria] + FADH2 [mitochondria] + H+ [mitochondria] + NADH [mitochondria] + octanoyl-CoA [mitochondria]
   Genes: ACADM and ECHS1 and HADH and ACAA2

364. Trans-Dec-2-Enoyl Coenzyme A Reductase (reversible) (No2) (r0735_REVNo2)
   0.0016244 prot_Q9BV79 [extracellular] + pmet_r0735_REV [mitochondria] -> decanoyl-CoA [mitochondria] + NADP+ [mitochondria]
   Genes: MECR

365. Trans-Dec-2-Enoyl Coenzyme A Reductase (No2) (r0735No2)
   2.9301e-06 prot_Q9BV79 [extracellular] + pmet_r0735 [mitochondria] -> (2E)-decenoyl-CoA [mitochondria] + H+ [mitochondria] + NADPH [mitochondria]
   Genes: MECR

366. Fatty Acid Beta Oxidation (C12->Ohc12), Mitochondrial (No1) (FAOXC12C12OHmNo1)
   FAD [mitochondria] + H2O [mitochondria] + lauroyl-CoA [mitochondria] + 1.4468e-05 prot_P11310 [extracellular] + 1.4468e-05 prot_P30084 [extracellular] -> (S)-3-hydroxydodecanoyl-CoA [mitochondria] + FADH2 [mitochondria]
   Genes: ACADM and ECHS1

367. Trans-Dodec-2-Enoyl Coenzyme A Reductase (reversible) (No2) (r0638_REVNo2)
   0.0016244 prot_Q9BV79 [extracellular] + pmet_r0638_REV [mitochondria] -> lauroyl-CoA [mitochondria] + NADP+ [mitochondria]
   Genes: MECR

368. Trans-Dodec-2-Enoyl Coenzyme A Reductase (No2) (r0638No2)
   2.9301e-06 prot_Q9BV79 [extracellular] + pmet_r0638 [mitochondria] -> (2E)-dodecenoyl-CoA [mitochondria] + H+ [mitochondria] + NADPH [mitochondria]
   Genes: MECR

369. Fatty Acid Beta Oxidation (C14->C14Oh), Mitochondrial (No1) (FAOXC14C14OHmNo1)
   FAD [mitochondria] + H2O [mitochondria] + myristoyl-CoA [mitochondria] + 2.3837e-06 prot_P49748 [extracellular] + 2.3837e-06 prot_P40939 [extracellular] -> (S)-3-hydroxytetradecanoyl-CoA [mitochondria] + FADH2 [mitochondria]
   Genes: ACADVL and HADHA

370. Carnitine Transferase (reversible) (No1) (TTDCPT2_REVNo1)
   L-carnitine [mitochondria] + myristoyl-CoA [mitochondria] + 0.0057438 prot_P23786 [extracellular] -> CoA [mitochondria] + tetradecenoylcarnitine(5) [mitochondria]
   Genes: CPT2

371. Carnitine Transferase (No1) (TTDCPT2No1)
   CoA [mitochondria] + tetradecenoylcarnitine(5) [mitochondria] + 0.0057438 prot_P23786 [extracellular] -> L-carnitine [mitochondria] + myristoyl-CoA [mitochondria]
   Genes: CPT2

372. Transport of Octadecenoyl Coenzyme A into Mitochondrial Matrix (reversible) (No1) (C181CPT2_REVNo1)
   L-carnitine [mitochondria] + oleoyl-CoA [mitochondria] + 0.0057438 prot_P23786 [extracellular] -> CoA [mitochondria] + octadecenoylcarnitine(5) [mitochondria]
   Genes: CPT2

373. Transport of Octadecenoyl Coenzyme A into Mitochondrial Matrix (No1) (C181CPT2No1)
   CoA [mitochondria] + octadecenoylcarnitine(5) [mitochondria] + 0.0057438 prot_P23786 [extracellular] -> L-carnitine [mitochondria] + oleoyl-CoA [mitochondria]
   Genes: CPT2

374. Carnitine Transferase (reversible) (No1) (ELAIDCPT2_REVNo1)
   (2E)-octadecenoyl-CoA [mitochondria] + L-carnitine [mitochondria] + 0.0057438 prot_P23786 [extracellular] -> (9E)-octadecenoylcarnitine [mitochondria] + CoA [mitochondria]
   Genes: CPT2

375. Carnitine Transferase (No1) (ELAIDCPT2No1)
   (9E)-octadecenoylcarnitine [mitochondria] + CoA [mitochondria] + 0.0057438 prot_P23786 [extracellular] -> (2E)-octadecenoyl-CoA [mitochondria] + L-carnitine [mitochondria]
   Genes: CPT2

376. Beta Oxidation Fatty Acid (arm) (arm_FAOXC1811601m)
   (2E)-octadecenoyl-CoA + 5 CoA + 4 FAD + 5 H2O + 5 NAD+ -> pmet_FAOXC1811601m  (mitochondria)
   Genes: ACADM or ACADS

377. Beta Oxidation Fatty Acid (No1) (FAOXC1811601mNo1)
   1.4468e-05 prot_P11310 [extracellular] + pmet_FAOXC1811601m [mitochondria] -> 5 acetyl-CoA [mitochondria] + 4 FADH2 [mitochondria] + 5 H+ [mitochondria] + 5 NADH [mitochondria] + octanoyl-CoA [mitochondria]
   Genes: ACADM

378. Beta Oxidation Fatty Acid (No2) (FAOXC1811601mNo2)
   6.825e-06 prot_P16219 [extracellular] + pmet_FAOXC1811601m [mitochondria] -> 5 acetyl-CoA [mitochondria] + 4 FADH2 [mitochondria] + 5 H+ [mitochondria] + 5 NADH [mitochondria] + octanoyl-CoA [mitochondria]
   Genes: ACADS

379. Carnitine Transferase (reversible) (No1) (LNLNCACPT2_REVNo1)
   L-carnitine [mitochondria] + linolenoyl-CoA [mitochondria] + 0.0057438 prot_P23786 [extracellular] -> CoA [mitochondria] + Alpha-Linolenyl Carnitine [mitochondria]
   Genes: CPT2

380. Carnitine Transferase (No1) (LNLNCACPT2No1)
   CoA [mitochondria] + Alpha-Linolenyl Carnitine [mitochondria] + 0.0057438 prot_P23786 [extracellular] -> L-carnitine [mitochondria] + linolenoyl-CoA [mitochondria]
   Genes: CPT2

381. R Group Transport into the Mitochondria (reversible) (No1) (RTOTAL2CRNCPT2_REVNo1)
   L-carnitine [mitochondria] + R Total 2 Coenzyme A [mitochondria] + 0.0057438 prot_P23786 [extracellular] -> CoA [mitochondria] + R Total 2 Carnitine [mitochondria]
   Genes: CPT2

382. R Group Transport into the Mitochondria (No1) (RTOTAL2CRNCPT2No1)
   CoA [mitochondria] + R Total 2 Carnitine [mitochondria] + 0.0057438 prot_P23786 [extracellular] -> L-carnitine [mitochondria] + R Total 2 Coenzyme A [mitochondria]
   Genes: CPT2

383. R Group Transport into the Mitochondria (reversible) (No1) (RTOTAL3CRNCPT2_REVNo1)
   L-carnitine [mitochondria] + R Total 3 Coenzyme A [mitochondria] + 0.0057438 prot_P23786 [extracellular] -> CoA [mitochondria] + R Total 3 Carnitine [mitochondria]
   Genes: CPT2

384. R Group Transport into the Mitochondria (No1) (RTOTAL3CRNCPT2No1)
   CoA [mitochondria] + R Total 3 Carnitine [mitochondria] + 0.0057438 prot_P23786 [extracellular] -> L-carnitine [mitochondria] + R Total 3 Coenzyme A [mitochondria]
   Genes: CPT2

385. R Group Transport into the Mitochondria (reversible) (No1) (RTOTALCRNCPT2_REVNo1)
   L-carnitine [mitochondria] + R Total Coenzyme A [mitochondria] + 0.0057438 prot_P23786 [extracellular] -> CoA [mitochondria] + R Total Carnitine [mitochondria]
   Genes: CPT2

386. R Group Transport into the Mitochondria (No1) (RTOTALCRNCPT2No1)
   CoA [mitochondria] + R Total Carnitine [mitochondria] + 0.0057438 prot_P23786 [extracellular] -> L-carnitine [mitochondria] + R Total Coenzyme A [mitochondria]
   Genes: CPT2

387. Carnitine Transferase (reversible) (No1) (TETPENT3CPT2_REVNo1)
   L-carnitine [mitochondria] + (9Z,12Z,15Z,18Z,21Z)-tetracosapentaenoyl-CoA [mitochondria] + 0.0057438 prot_P23786 [extracellular] -> CoA [mitochondria] + (9Z,12Z,15Z,18Z,21Z)-tetracosapentaenoylcarnitine [mitochondria]
   Genes: CPT2

388. Transport into the Mitochondria (Carnitine) (reversible) (TETPENT3CRNt_REV)
   (9Z,12Z,15Z,18Z,21Z)-tetracosapentaenoylcarnitine [mitochondria] -> (9Z,12Z,15Z,18Z,21Z)-tetracosapentaenoylcarnitine [cytosol]
   Genes: SLC25A20

389. Transport into the Mitochondria (Carnitine) (TETPENT3CRNt)
   (9Z,12Z,15Z,18Z,21Z)-tetracosapentaenoylcarnitine [cytosol] -> (9Z,12Z,15Z,18Z,21Z)-tetracosapentaenoylcarnitine [mitochondria]
   Genes: SLC25A20

390. Carnitine Transferase (No1) (TETPENT3CPT2No1)
   CoA [mitochondria] + (9Z,12Z,15Z,18Z,21Z)-tetracosapentaenoylcarnitine [mitochondria] + 0.0057438 prot_P23786 [extracellular] -> L-carnitine [mitochondria] + (9Z,12Z,15Z,18Z,21Z)-tetracosapentaenoyl-CoA [mitochondria]
   Genes: CPT2

391. Carnitine Transferase (reversible) (No1) (TETPENT6CPT2_REVNo1)
   L-carnitine [mitochondria] + (6Z,9Z,12Z,15Z,18Z)-tetracosapentaenoyl-CoA [mitochondria] + 0.0057438 prot_P23786 [extracellular] -> CoA [mitochondria] + (6Z,9Z,12Z,15Z,18Z)-tetracosapentaenoylcarnitine [mitochondria]
   Genes: CPT2

392. Transport into the Mitochondria (Carnitine) (reversible) (TETPENT6CRNt_REV), EC 3.6.1.15
   (6Z,9Z,12Z,15Z,18Z)-tetracosapentaenoylcarnitine [mitochondria] -> (6Z,9Z,12Z,15Z,18Z)-tetracosapentaenoylcarnitine [cytosol]
   Genes: SLC25A20

393. Transport into the Mitochondria (Carnitine) (TETPENT6CRNt), EC 3.6.1.15
   (6Z,9Z,12Z,15Z,18Z)-tetracosapentaenoylcarnitine [cytosol] -> (6Z,9Z,12Z,15Z,18Z)-tetracosapentaenoylcarnitine [mitochondria]
   Genes: SLC25A20

394. Carnitine Transferase (No1) (TETPENT6CPT2No1)
   CoA [mitochondria] + (6Z,9Z,12Z,15Z,18Z)-tetracosapentaenoylcarnitine [mitochondria] + 0.0057438 prot_P23786 [extracellular] -> L-carnitine [mitochondria] + (6Z,9Z,12Z,15Z,18Z)-tetracosapentaenoyl-CoA [mitochondria]
   Genes: CPT2

395. Carnitine Transferase (reversible) (No1) (TETTET6CPT2_REVNo1)
   L-carnitine [mitochondria] + (9Z,12Z,15Z,18Z)-tetracosatetraenoyl-CoA [mitochondria] + 0.0057438 prot_P23786 [extracellular] -> CoA [mitochondria] + (9Z,12Z,15Z,18Z)-tetracosatetraenoylcarnitine [mitochondria]
   Genes: CPT2

396. Transport into the Mitochondria (Carnitine) (reversible) (TETTET6CRNt_REV)
   (9Z,12Z,15Z,18Z)-tetracosatetraenoylcarnitine [mitochondria] -> (9Z,12Z,15Z,18Z)-tetracosatetraenoylcarnitine [cytosol]
   Genes: SLC25A20

397. Transport into the Mitochondria (Carnitine) (TETTET6CRNt)
   (9Z,12Z,15Z,18Z)-tetracosatetraenoylcarnitine [cytosol] -> (9Z,12Z,15Z,18Z)-tetracosatetraenoylcarnitine [mitochondria]
   Genes: SLC25A20

398. Carnitine Transferase (No1) (TETTET6CPT2No1)
   CoA [mitochondria] + (9Z,12Z,15Z,18Z)-tetracosatetraenoylcarnitine [mitochondria] + 0.0057438 prot_P23786 [extracellular] -> L-carnitine [mitochondria] + (9Z,12Z,15Z,18Z)-tetracosatetraenoyl-CoA [mitochondria]
   Genes: CPT2

399. Transport of 11-Octadecenoyl Carnitine into the Mitochondrial Matrix (reversible) (No1) (OCD11CRNCPT2_REVNo1)
   L-carnitine [mitochondria] + 11-Octadecenoyl Coenzyme A [mitochondria] + 0.0057438 prot_P23786 [extracellular] -> CoA [mitochondria] + 11-Octadecenoyl Carnitine [mitochondria]
   Genes: CPT2

400. Beta Oxidation of Fatty Acid (arm) (arm_FAOXC183803m)
   5 CoA + 2 FAD + 5 H2O + linolenoyl-CoA + 5 NAD+ -> pmet_FAOXC183803m  (mitochondria)
   Genes: ACADM or ACADS

401. Beta Oxidation of Fatty Acid (No1) (FAOXC183803mNo1)
   1.4468e-05 prot_P11310 [extracellular] + pmet_FAOXC183803m [mitochondria] -> 5 acetyl-CoA [mitochondria] + 2 FADH2 [mitochondria] + 5 H+ [mitochondria] + 5 NADH [mitochondria] + octanoyl-CoA [mitochondria]
   Genes: ACADM

402. Beta Oxidation of Fatty Acid (No2) (FAOXC183803mNo2)
   6.825e-06 prot_P16219 [extracellular] + pmet_FAOXC183803m [mitochondria] -> 5 acetyl-CoA [mitochondria] + 2 FADH2 [mitochondria] + 5 H+ [mitochondria] + 5 NADH [mitochondria] + octanoyl-CoA [mitochondria]
   Genes: ACADS

403. Fatty Acid Beta Oxidation (C18:3->C16:3), Mitochondrial (No1) (FAOXC183C163mNo1)
   CoA [mitochondria] + FAD [mitochondria] + H2O [mitochondria] + linolenoyl-CoA [mitochondria] + NAD+ [mitochondria] + 6.825e-06 prot_P49748 [extracellular] + 6.825e-06 prot_P40939 [extracellular] + 6.825e-06 prot_P55084 [extracellular] -> acetyl-CoA [mitochondria] + FADH2 [mitochondria] + H+ [mitochondria] + NADH [mitochondria] + 7,10,13-Hexadecatrienoyl Coenzyme A [mitochondria]
   Genes: ACADVL and HADHA and HADHB

404. Fatty Acid Beta Oxidation (C16:3->C14:3), Mitochondrial (No1) (FAOXC163C143mNo1)
   CoA [mitochondria] + FAD [mitochondria] + H2O [mitochondria] + NAD+ [mitochondria] + 7,10,13-Hexadecatrienoyl Coenzyme A [mitochondria] + 6.825e-06 prot_P49748 [extracellular] + 6.825e-06 prot_P40939 [extracellular] + 6.825e-06 prot_P55084 [extracellular] -> acetyl-CoA [mitochondria] + FADH2 [mitochondria] + H+ [mitochondria] + NADH [mitochondria] + 5,8,11-Tetradecatrienoyl Coenzyme A [mitochondria]
   Genes: ACADVL and HADHA and HADHB

405. Fatty Acid Beta Oxidation (C14:3->C12:3), Mitochondrial (No1) (FAOXC143C123mNo1)
   CoA [mitochondria] + FAD [mitochondria] + H2O [mitochondria] + NAD+ [mitochondria] + 5,8,11-Tetradecatrienoyl Coenzyme A [mitochondria] + 6.825e-06 prot_P49748 [extracellular] + 6.825e-06 prot_P40939 [extracellular] + 6.825e-06 prot_P55084 [extracellular] -> acetyl-CoA [mitochondria] + FADH2 [mitochondria] + H+ [mitochondria] + NADH [mitochondria] + 3,6,9-Dodecatrienoyl Coenzyme A [mitochondria]
   Genes: ACADVL and HADHA and HADHB

406. Isomerization (C12:3), Mitochondrial (No1) (FAOXC123mNo1)
   3,6,9-Dodecatrienoyl Coenzyme A [mitochondria] + 1.0175e-05 prot_P42126 [extracellular] -> 2,6,9-Dodecatrienoyl Coenzyme A [mitochondria]
   Genes: ECI1

407. Fatty Acid Beta Oxidation (C12:3->C10:2), Mitochondrial (No1) (FAOXC123C102mNo1)
   CoA [mitochondria] + H2O [mitochondria] + NAD+ [mitochondria] + 2,6,9-Dodecatrienoyl Coenzyme A [mitochondria] + 1.5288e-07 prot_P30084 [extracellular] + 1.5288e-07 prot_Q16836 [extracellular] + 1.5288e-07 prot_P42765 [extracellular] -> acetyl-CoA [mitochondria] + H+ [mitochondria] + NADH [mitochondria] + 4,7-Decadienoyl Coenzyme A [mitochondria]
   Genes: ECHS1 and HADH and ACAA2

408. Fatty Acid Beta Oxidation (C10:2->C10:3), Mitochondrial (No1) (FAOXC102C103mNo1)
   FAD [mitochondria] + 4,7-Decadienoyl Coenzyme A [mitochondria] + 1.4468e-05 prot_P11310 [extracellular] -> FADH2 [mitochondria] + 2,4,7-Decatrienoyl Coenzyme A [mitochondria]
   Genes: ACADM

409. Fatty Acid Beta Oxidation (C10:3->C10:2), Mitochondrial (No1) (FAOXC103C102mNo1)
   H+ [mitochondria] + NADPH [mitochondria] + 2,4,7-Decatrienoyl Coenzyme A [mitochondria] + 2.924e-05 prot_Q16698 [extracellular] -> NADP+ [mitochondria] + 3,7-Decadienoyl Coenzyme A [mitochondria]
   Genes: DECR1

410. Isomerization (C10:2), Mitochondrial (No1) (FAOXC102mNo1)
   3,7-Decadienoyl Coenzyme A [mitochondria] + 1.0175e-05 prot_P42126 [extracellular] -> 2,7-Decadienoyl Coenzyme A [mitochondria]
   Genes: ECI1

411. Fatty Acid Beta Oxidation (C10:2->C8:1), Mitochondrial (No1) (FAOXC102C81mNo1)
   CoA [mitochondria] + H2O [mitochondria] + NAD+ [mitochondria] + 2,7-Decadienoyl Coenzyme A [mitochondria] + 1.5288e-07 prot_P30084 [extracellular] + 1.5288e-07 prot_Q16836 [extracellular] + 1.5288e-07 prot_P42765 [extracellular] -> acetyl-CoA [mitochondria] + H+ [mitochondria] + NADH [mitochondria] + 5-Octenoyl Coenzyme A [mitochondria]
   Genes: ECHS1 and HADH and ACAA2

412. Fatty Acid Beta Oxidation (C8:1->C6:1), Mitochondrial (No1) (FAOXC81C61mNo1)
   CoA [mitochondria] + FAD [mitochondria] + H2O [mitochondria] + NAD+ [mitochondria] + 5-Octenoyl Coenzyme A [mitochondria] + 1.5288e-07 prot_P11310 [extracellular] + 1.5288e-07 prot_P30084 [extracellular] + 1.5288e-07 prot_Q16836 [extracellular] + 1.5288e-07 prot_P42765 [extracellular] -> acetyl-CoA [mitochondria] + FADH2 [mitochondria] + H+ [mitochondria] + NADH [mitochondria] + 3-Hexenoyl Coenzyme A [mitochondria]
   Genes: ACADM and ECHS1 and HADH and ACAA2

413. Isomerization (C6:1), Mitochondrial (No1) (FAOXC61mNo1)
   3-Hexenoyl Coenzyme A [mitochondria] + 1.0175e-05 prot_P42126 [extracellular] -> (2E)-hexenoyl-CoA [mitochondria]
   Genes: ECI1

414. Hydrolysis of 7, 10, 13-Hexadecatrienoylcoa to 7, 10, 13-Hexadecatrienoic Acid (arm) (arm_HEXDTRm)
   H2O + 7,10,13-Hexadecatrienoyl Coenzyme A -> pmet_HEXDTRm  (mitochondria)
   Genes: ACOT7 or ACOT8 or ACOT13 or ACOT2

415. Hydrolysis of 7, 10, 13-Hexadecatrienoylcoa to 7, 10, 13-Hexadecatrienoic Acid (No1) (HEXDTRmNo1)
   8.4175e-07 prot_O00154 [extracellular] + pmet_HEXDTRm [mitochondria] -> CoA [mitochondria] + H+ [mitochondria] + (Z,Z,Z)-7,10,13-Hexadecatrienoic Acid [mitochondria]
   Genes: ACOT7

416. Hydrolysis of 7, 10, 13-Hexadecatrienoylcoa to 7, 10, 13-Hexadecatrienoic Acid (No2) (HEXDTRmNo2)
   1.5964e-07 prot_O14734 [extracellular] + pmet_HEXDTRm [mitochondria] -> CoA [mitochondria] + H+ [mitochondria] + (Z,Z,Z)-7,10,13-Hexadecatrienoic Acid [mitochondria]
   Genes: ACOT8

417. Hydrolysis of 7, 10, 13-Hexadecatrienoylcoa to 7, 10, 13-Hexadecatrienoic Acid (No3) (HEXDTRmNo3)
   1.5964e-07 prot_Q9NPJ3 [extracellular] + pmet_HEXDTRm [mitochondria] -> CoA [mitochondria] + H+ [mitochondria] + (Z,Z,Z)-7,10,13-Hexadecatrienoic Acid [mitochondria]
   Genes: ACOT13

418. Hydrolysis of 7, 10, 13-Hexadecatrienoylcoa to 7, 10, 13-Hexadecatrienoic Acid (No4) (HEXDTRmNo4)
   8.4175e-07 prot_P49753 [extracellular] + pmet_HEXDTRm [mitochondria] -> CoA [mitochondria] + H+ [mitochondria] + (Z,Z,Z)-7,10,13-Hexadecatrienoic Acid [mitochondria]
   Genes: ACOT2

419. Beta Oxidation Fatty Acid (arm) (arm_FAOXC1811603m)
   5 CoA + 4 FAD + 5 H2O + 5 NAD+ + oleoyl-CoA -> pmet_FAOXC1811603m  (mitochondria)
   Genes: ACADM or ACADS

420. Beta Oxidation Fatty Acid (No1) (FAOXC1811603mNo1)
   1.4468e-05 prot_P11310 [extracellular] + pmet_FAOXC1811603m [mitochondria] -> 5 acetyl-CoA [mitochondria] + 4 FADH2 [mitochondria] + 5 H+ [mitochondria] + 5 NADH [mitochondria] + octanoyl-CoA [mitochondria]
   Genes: ACADM

421. Beta Oxidation Fatty Acid (No2) (FAOXC1811603mNo2)
   6.825e-06 prot_P16219 [extracellular] + pmet_FAOXC1811603m [mitochondria] -> 5 acetyl-CoA [mitochondria] + 4 FADH2 [mitochondria] + 5 H+ [mitochondria] + 5 NADH [mitochondria] + octanoyl-CoA [mitochondria]
   Genes: ACADS

422. Trans-Tetradec-2-Enoyl Coenzyme A Reductase (reversible) (No2) (r0652_REVNo2)
   0.0016244 prot_Q9BV79 [extracellular] + pmet_r0652_REV [mitochondria] -> myristoyl-CoA [mitochondria] + NADP+ [mitochondria]
   Genes: MECR

423. Trans-Tetradec-2-Enoyl Coenzyme A Reductase (No2) (r0652No2)
   2.9301e-06 prot_Q9BV79 [extracellular] + pmet_r0652 [mitochondria] -> (2E)-tetradecenoyl-CoA [mitochondria] + H+ [mitochondria] + NADPH [mitochondria]
   Genes: MECR

424. Fatty Acid Beta Oxidation (C16->C16Oh), Mitochondrial (No1) (FAOXC16C16OHmNo1)
   FAD [mitochondria] + H2O [mitochondria] + palmitoyl-CoA [mitochondria] + 2.3837e-06 prot_P49748 [extracellular] + 2.3837e-06 prot_P40939 [extracellular] -> FADH2 [mitochondria] + 3-Hydroxyhexadecanoyl Coenzyme A [mitochondria]
   Genes: ACADVL and HADHA

425. Trans-Hexadec-2-Enoyl Coenzyme A Reductase (reversible) (No2) (r0309_REVNo2)
   0.0016244 prot_Q9BV79 [extracellular] + pmet_r0309_REV [mitochondria] -> NADP+ [mitochondria] + palmitoyl-CoA [mitochondria]
   Genes: MECR

426. Beta Oxidation Fatty Acid (arm) (arm_FAOXC1811602m)
   5 CoA + 4 FAD + 5 H2O + 5 NAD+ + 11-Octadecenoyl Coenzyme A -> pmet_FAOXC1811602m  (mitochondria)
   Genes: ACADM or ACADS

427. Beta Oxidation Fatty Acid (No1) (FAOXC1811602mNo1)
   1.4468e-05 prot_P11310 [extracellular] + pmet_FAOXC1811602m [mitochondria] -> 5 acetyl-CoA [mitochondria] + 4 FADH2 [mitochondria] + 5 H+ [mitochondria] + 5 NADH [mitochondria] + octanoyl-CoA [mitochondria]
   Genes: ACADM

428. Beta Oxidation Fatty Acid (No2) (FAOXC1811602mNo2)
   6.825e-06 prot_P16219 [extracellular] + pmet_FAOXC1811602m [mitochondria] -> 5 acetyl-CoA [mitochondria] + 4 FADH2 [mitochondria] + 5 H+ [mitochondria] + 5 NADH [mitochondria] + octanoyl-CoA [mitochondria]
   Genes: ACADS

429. Fatty Acid Beta Oxidation (C18:1->C16:1), Mitochondrial (No1) (FAOXC181C161mNo1)
   CoA [mitochondria] + FAD [mitochondria] + H2O [mitochondria] + NAD+ [mitochondria] + 11-Octadecenoyl Coenzyme A [mitochondria] + 6.825e-06 prot_P49748 [extracellular] + 6.825e-06 prot_P40939 [extracellular] + 6.825e-06 prot_P55084 [extracellular] -> acetyl-CoA [mitochondria] + FADH2 [mitochondria] + H+ [mitochondria] + NADH [mitochondria] + palmitoleoyl-CoA [mitochondria]
   Genes: ACADVL and HADHA and HADHB

430. Beta Oxidation Fatty Acid (arm) (arm_FAOXC16180m)
   4 CoA + 3 FAD + 4 H2O + 4 NAD+ + palmitoleoyl-CoA -> pmet_FAOXC16180m  (mitochondria)
   Genes: ACADM or ACADS

431. Beta Oxidation Fatty Acid (No1) (FAOXC16180mNo1)
   1.4468e-05 prot_P11310 [extracellular] + pmet_FAOXC16180m [mitochondria] -> 4 acetyl-CoA [mitochondria] + 3 FADH2 [mitochondria] + 4 H+ [mitochondria] + 4 NADH [mitochondria] + octanoyl-CoA [mitochondria]
   Genes: ACADM

432. Beta Oxidation Fatty Acid (No2) (FAOXC16180mNo2)
   6.825e-06 prot_P16219 [extracellular] + pmet_FAOXC16180m [mitochondria] -> 4 acetyl-CoA [mitochondria] + 3 FADH2 [mitochondria] + 4 H+ [mitochondria] + 4 NADH [mitochondria] + octanoyl-CoA [mitochondria]
   Genes: ACADS

433. Fatty Acid Beta Oxidation (C16:1->C14:1), Mitochondrial (No1) (FAOXC161C141mNo1)
   CoA [mitochondria] + FAD [mitochondria] + H2O [mitochondria] + NAD+ [mitochondria] + palmitoleoyl-CoA [mitochondria] + 6.825e-06 prot_P49748 [extracellular] + 6.825e-06 prot_P40939 [extracellular] + 6.825e-06 prot_P55084 [extracellular] -> acetyl-CoA [mitochondria] + FADH2 [mitochondria] + H+ [mitochondria] + NADH [mitochondria] + 7-Tetradecenoyl Coenzyme A [mitochondria]
   Genes: ACADVL and HADHA and HADHB

434. Fatty Acid Beta Oxidation (C14:1->C12:1), Mitochondrial (No1) (FAOXC141C121mNo1)
   CoA [mitochondria] + FAD [mitochondria] + H2O [mitochondria] + NAD+ [mitochondria] + 7-Tetradecenoyl Coenzyme A [mitochondria] + 6.825e-06 prot_P49748 [extracellular] + 6.825e-06 prot_P40939 [extracellular] + 6.825e-06 prot_P55084 [extracellular] -> acetyl-CoA [mitochondria] + FADH2 [mitochondria] + H+ [mitochondria] + NADH [mitochondria] + 5-Dodecenoyl Coenzyme A [mitochondria]
   Genes: ACADVL and HADHA and HADHB

435. Fatty Acid Beta Oxidation (C12:1->C10:1), Mitochondrial (No1) (FAOXC121C101mNo1)
   CoA [mitochondria] + FAD [mitochondria] + H2O [mitochondria] + NAD+ [mitochondria] + 5-Dodecenoyl Coenzyme A [mitochondria] + 1.5288e-07 prot_P11310 [extracellular] + 1.5288e-07 prot_P30084 [extracellular] + 1.5288e-07 prot_Q16836 [extracellular] + 1.5288e-07 prot_P42765 [extracellular] -> acetyl-CoA [mitochondria] + FADH2 [mitochondria] + H+ [mitochondria] + NADH [mitochondria] + trans-3-decenoyl-CoA [mitochondria]
   Genes: ACADM and ECHS1 and HADH and ACAA2

436. Fatty Acid Beta Oxidation (C14:1->C14:1Oh), Mitochondrial (No1) (FAOXC141C141OHmNo1)
   FAD [mitochondria] + H2O [mitochondria] + 7-Tetradecenoyl Coenzyme A [mitochondria] + 2.3837e-06 prot_P49748 [extracellular] + 2.3837e-06 prot_P40939 [extracellular] -> FADH2 [mitochondria] + 3-Hydroxy Tetradecenoyl-7 Coenzyme A [mitochondria]
   Genes: ACADVL and HADHA

437. Production of 3-Hydroxyhexadecenoylcoa (No1) (FAOXC161C161OHmNo1)
   FAD [mitochondria] + H2O [mitochondria] + palmitoleoyl-CoA [mitochondria] + 2.3837e-06 prot_P49748 [extracellular] + 2.3837e-06 prot_P40939 [extracellular] -> FADH2 [mitochondria] + 3-Hydroxyhexadecenoyl Coenzyme A [mitochondria]
   Genes: ACADVL and HADHA

438. Transport of 11-Octadecenoyl Carnitine into the Mitochondrial Matrix (No2) (OCD11COACPT1No2)
   0.0057438 prot_Q92523 [extracellular] + pmet_OCD11COACPT1 [cytosol] -> CoA [cytosol] + 11-Octadecenoyl Carnitine [cytosol]
   Genes: CPT1B

439. (3-Hydroxyisovalerylcoa->3-Hydroxyisovalerylcarnitine) (reversible) (No2) (FAOXC5OHc_REVNo2)
   0.0057438 prot_Q92523 [extracellular] + pmet_FAOXC5OHc_REV [cytosol] -> L-carnitine [cytosol] + 3-Hydroxyisovaleryl Coenzyme A [cytosol]
   Genes: CPT1B

440. (3-Hydroxyisovalerylcoa->3-Hydroxyisovalerylcarnitine) (No2) (FAOXC5OHcNo2)
   0.0057438 prot_Q92523 [extracellular] + pmet_FAOXC5OHc [cytosol] -> CoA [cytosol] + 3-Hydroxy-Isovaleryl Carnitine [cytosol]
   Genes: CPT1B

441. Production of Glutaryl Carnitine (reversible) (No2) (FAOXC5C5DCc_REVNo2)
   0.0057438 prot_Q92523 [extracellular] + pmet_FAOXC5C5DCc_REV [cytosol] -> H+ [cytosol] + L-carnitine [cytosol] + glutaryl-CoA [cytosol]
   Genes: CPT1B

442. Production of Glutaryl Carnitine (No2) (FAOXC5C5DCcNo2)
   0.0057438 prot_Q92523 [extracellular] + pmet_FAOXC5C5DCc [cytosol] -> CoA [cytosol] + Glutaryl Carnitine [cytosol]
   Genes: CPT1B

443. Succ->C4Dcc (reversible) (No2) (FAOXC4C4DCc_REVNo2)
   0.0057438 prot_Q92523 [extracellular] + pmet_FAOXC4C4DCc_REV [cytosol] -> L-carnitine [cytosol] + succinyl-CoA [cytosol]
   Genes: CPT1B

444. Succ->C4Dcc (No2) (FAOXC4C4DCcNo2)
   0.0057438 prot_Q92523 [extracellular] + pmet_FAOXC4C4DCc [cytosol] -> CoA [cytosol] + Succinyl Carnitine [cytosol]
   Genes: CPT1B

445. RE3148C (arm) (arm_RE3148C)
   (7Z,10Z,13Z,16Z)-docosatetraenoyl-CoA + malonyl-CoA -> pmet_RE3148C  (cytosol)
   Genes: ELOVL5 or ELOVL6 or ELOVL2

446. RE3148C (No1) (RE3148CNo1)
   0.00010288 prot_Q9NYP7 [extracellular] + pmet_RE3148C [cytosol] -> 3-oxo-tetracosa-9,12,15,18,21-all-cis-pentaenoyl-CoA [cytosol] + CO2 [cytosol] + CoA [cytosol] + H+ [cytosol]
   Genes: ELOVL5

447. RE3148C (No2) (RE3148CNo2)
   0.00010288 prot_Q9H5J4 [extracellular] + pmet_RE3148C [cytosol] -> 3-oxo-tetracosa-9,12,15,18,21-all-cis-pentaenoyl-CoA [cytosol] + CO2 [cytosol] + CoA [cytosol] + H+ [cytosol]
   Genes: ELOVL6

448. RE3148C (No3) (RE3148CNo3)
   0.00010288 prot_Q9NXB9 [extracellular] + pmet_RE3148C [cytosol] -> 3-oxo-tetracosa-9,12,15,18,21-all-cis-pentaenoyl-CoA [cytosol] + CO2 [cytosol] + CoA [cytosol] + H+ [cytosol]
   Genes: ELOVL2

449. Malonylcoa->Malonylcarnitine (reversible) (No2) (FAOXC3DC_REVNo2)
   0.0057438 prot_Q92523 [extracellular] + pmet_FAOXC3DC_REV [cytosol] -> L-carnitine [cytosol] + malonyl-CoA [cytosol]
   Genes: CPT1B

450. Malonylcoa->Malonylcarnitine (No2) (FAOXC3DCNo2)
   0.0057438 prot_Q92523 [extracellular] + pmet_FAOXC3DC [cytosol] -> CoA [cytosol] + Malonyl Carnitine [cytosol]
   Genes: CPT1B

451. Formation of Dodecanedioyl Carnitine (reversible) (No2) (FAOXC12DCc_REVNo2)
   0.0057438 prot_Q92523 [extracellular] + pmet_FAOXC12DCc_REV [cytosol] -> L-carnitine [cytosol] + Dodecanedioyl Coenzyme A [cytosol]
   Genes: CPT1B

452. Formation of Dodecanedioyl Carnitine (No2) (FAOXC12DCcNo2)
   0.0057438 prot_Q92523 [extracellular] + pmet_FAOXC12DCc [cytosol] -> CoA [cytosol] + Dodecanedioyl Carnitine [cytosol]
   Genes: CPT1B

453. Production of Adipoylcarnitine (reversible) (No2) (C6DCc_REVNo2)
   0.0057438 prot_Q92523 [extracellular] + pmet_C6DCc_REV [cytosol] -> L-carnitine [cytosol] + Adipoyl Coenzyme A [cytosol]
   Genes: CPT1B

454. Production of Adipoylcarnitine (No2) (C6DCcNo2)
   0.0057438 prot_Q92523 [extracellular] + pmet_C6DCc [cytosol] -> CoA [cytosol] + Adipoyl Carnitine [cytosol]
   Genes: CPT1B

455. Production of Hexanoylcarnitine (reversible) (No2) (C60CPT1_REVNo2)
   0.0057438 prot_Q92523 [extracellular] + pmet_C60CPT1_REV [cytosol] -> hexanoyl-CoA [cytosol] + L-carnitine [cytosol]
   Genes: CPT1B

456. Production of Hexanoylcarnitine (No2) (C60CPT1No2)
   0.0057438 prot_Q92523 [extracellular] + pmet_C60CPT1 [cytosol] -> CoA [cytosol] + Hexanoyl Carnitine [cytosol]
   Genes: CPT1B

457. Transport of 2-Methylcrotonoyl Coenzyme A into Cytosol (reversible) (2MB2COAc_REV)
   tiglyl-CoA [cytosol] -> tiglyl-CoA [mitochondria]
   Genes: DBI

458. Transport of 2-Methylcrotonoyl Coenzyme A into Cytosol (2MB2COAc)
   tiglyl-CoA [mitochondria] -> tiglyl-CoA [cytosol]
   Genes: DBI

459. Production of Tiglylcarnitine (reversible) (No2) (C51CPT1_REVNo2)
   0.0057438 prot_Q92523 [extracellular] + pmet_C51CPT1_REV [cytosol] -> L-carnitine [cytosol] + tiglyl-CoA [cytosol]
   Genes: CPT1B

460. Production of Tiglylcarnitine (No2) (C51CPT1No2)
   0.0057438 prot_Q92523 [extracellular] + pmet_C51CPT1 [cytosol] -> CoA [cytosol] + Tiglyl Carnitine [cytosol]
   Genes: CPT1B

461. Production of 3-Hydroxybytyryl Carnitinec (reversible) (No2) (C4OHc_REVNo2)
   0.0057438 prot_Q92523 [extracellular] + pmet_C4OHc_REV [cytosol] -> L-carnitine [cytosol] + (R)-3-hydroxybutanoyl-CoA [cytosol]
   Genes: CPT1B

462. Production of 3-Hydroxybytyryl Carnitinec (No2) (C4OHcNo2)
   0.0057438 prot_Q92523 [extracellular] + pmet_C4OHc [cytosol] -> CoA [cytosol] + 3-Hydroxy Butyryl Carnitine [cytosol]
   Genes: CPT1B

463. Production of 3-Hydroxyoctadecanoylcarnitine (reversible) (No2) (C18OHc_REVNo2)
   0.0057438 prot_Q92523 [extracellular] + pmet_C18OHc_REV [cytosol] -> L-carnitine [cytosol] + (S)-3-Hydroxyoctadecanoyl Coenzyme A [cytosol]
   Genes: CPT1B

464. Production of 3-Hydroxyoctadecanoylcarnitine (No2) (C18OHcNo2)
   0.0057438 prot_Q92523 [extracellular] + pmet_C18OHc [cytosol] -> CoA [cytosol] + 3-Hydroxyoctadecanoyl Carnitine [cytosol]
   Genes: CPT1B